GCF_020709455.1 (pascalaldo/bigg_models_data): genome-scale metabolic model of an organism or community that the file does not name
File GCF_020709455.1.xml in the GitHub repository pascalaldo/bigg_models_data.

The model has 1354 reactions, 850 metabolites and 889 genes. Metabolites by compartment: cytosol 587, extracellular space 180, periplasm 83.
The model file names no subsystems; reactions are grouped by the subsystem or pathway that their identifiers have in BiGG, VMH, KEGG or MetaCyc, so a group may be only a fragment of its pathway.

Subsystems (reactions, genes):
- Reactions with no subsystem: 189, 8
- Transport: 122, 170
- Nucleotide Salvage Pathway: 89, 81
- Alternate Carbon Metabolism: 80, 112
- Cofactor and Prosthetic Group Biosynthesis: 76, 70
- Transport, Inner Membrane: 53, 58
- Nucleotide Metabolism: 43, 14
- Transport, extracellular: 29, 51
- Amino Acid Metabolism: 28, 6
- Transport, Outer Membrane Porin: 26, 2
- Glycolysis / Gluconeogenesis: 25, 39
- Inorganic Ion Transport and Metabolism: 25, 19
- Purine and Pyrimidine Biosynthesis: 22, 30
- Methionine Metabolism: 20, 24
- Pyrimidine metabolism: 19, 7
- Arginine and proline metabolism: 18, 17
- Valine, leucine, and isoleucine metabolism: 17, 15
- Cell Envelope Biosynthesis: 17, 22
- Tyrosine, Tryptophan, and Phenylalanine Metabolism: 17, 22
- Murein Recycling: 15, 11
- Pentose phosphate pathway: 14, 37
- Threonine and Lysine Metabolism: 13, 20
- Pyruvate metabolism: 12, 25
- Butanoate metabolism: 12, 9
- Cofactor and Prosthetic Group Metabolism: 12, 15
- ATP-driven transport: 12, 21
- Glycine and Serine Metabolism: 11, 16
- Transport, Outer Membrane: 11, 0
- Histidine metabolism: 11, 13
- Glycerophospholipid metabolism: 11, 9
- Murein Biosynthesis: 11, 6
- Secondary transporters: 10, 7
- Starch and sucrose metabolism: 9, 11
- Alanine and Aspartate Metabolism: 9, 16
- Carbohydrate Metabolism: 8, 9
- Fructose and mannose metabolism: 8, 13
- Transport, ABC system: 8, 3
- Carbohydrates and related molecules: 8, 6
- Metabolite Repair: 8, 1
- Citric Acid Cycle: 7, 6
- Nucleotides and nucleic acids: 7, 3
- Purine metabolism: 7, 4
- Oxidative Phosphorylation: 7, 16
- Amino acids and related molecules: 7, 7
- PEP-dependent transporter: 6, 26
- Folate Metabolism: 6, 5
- Glutamate metabolism: 6, 12
- Aromatic Compounds Degradation, B Ketoadipate pathway: 5, 0
- Membrane Lipid Metabolism: 5, 11
- Cysteine Metabolism: 5, 13
- Alternate Carbon and Nitrogen source, Dipeptide Metabolism: 5, 1
- Transport of unknown mechanism: 5, 0
- Central Metabolism: 4, 4
- Exchange and demand reactions: 4, 0
- Fatty Acid Degradation: 4, 1
- PHAs Metabolism: 4, 0
- Lysine biosynthesis: 4, 3
- Phenylalanine, tyrosine and tryptophan biosynthesis: 4, 4
- Galactose metabolism: 4, 4
- Lipids: 3, 1
- Nucleotides: 3, 2
- Stickland Reaction: 3, 3
- Glycerolipid metabolism: 3, 3
- Glycine, serine and threonine metabolism: 3, 2
- Nicotinate and nicotinamide metabolism: 3, 2
- Cell Envelope Biosynthesis, Cellulose Metabolism: 3, 0
- NAD Metabolism: 3, 5
- Valine, leucine and isoleucine degradation: 3, 3
- Lipid Metabolism: 3, 3
- Anaplerotic Reactions: 3, 3
- Cell Wall/Membrane/Envelope Metabolism: 3, 3
- Phosphonate and phosphate metabolism: 3, 4
- Fatty Acid Metabolism: 2, 1
- Benzoate degradation: 2, 3
- Energy Production and Conversion: 2, 2
- aminophosphonate metabolism: 2, 1
- Vitamin B12 and protoheme metabolism: 2, 1
- beta-Alanine metabolism: 2, 1
- Aromatic Compound degradation: 2, 0
- ROS Detoxification: 2, 2
- Alternate Carbon and Nitrogen source, Amines and Polyamines Metabolism: 2, 1
- Folate biosynthesis: 2, 0
- Oxidoreduction of electron transfer metabolites: 2, 3
- Alternate Carbon source: 2, 4
- Glyoxylate Metabolism: 2, 3
- Glyoxylate and dicarboxylate metabolism: 2, 2
- Amino acid metabolism: Valine, Leucine and Isoleucine biosynthesis: 2, 1
- Mannitol Metabolism: 2, 1
- Alanine, aspartate and glutamate metabolism: 2, 1
- Channel-type facilitator: 2, 3
- Biomass and maintenance functions: 2, 1
- TCA cycle: 2, 3
- Aminosugar metabolism: 2, 1
- Alternate Carbon: 1, 1
- Pantothenate and CoA biosynthesis: 1, 0
- Aromatic Acid Breakdown: 1, 1
- Riboflavin metabolism: 1, 3
- Alternate Carbon, Butanediol Metabolism: 1, 2
- Coenzymes and prosthetic groups: 1, 1
- Purine metabolism (De novo): 1, 1
- IMP Biosynthesis: 1, 1
- Cofactor and Prosthetic Group Biosynthesis, Pantothenate and CoA Biosynthesis: 1, 1
- Pentose and glucuronate interconversions: 1, 1
- Energy Metabolism: 1, 1
- Transport, solvent extrusion: 1, 1
- Phosphate and sulfur: 1, 0
- Iron uptake and metabolism: 1, 0
- Membrane bioenergetics: 1, 1
- Cholesterol metabolism: 1, 1
- Putative Transporters: 1, 1
- Glutathione metabolism: 1, 1
- Nitrite metabolism: 1, 1
- Citrate cycle (TCA cycle): 1, 1
- Polyprenyl Metabolism: 1, 0
- Fatty acid synthesis: 1, 4
- Terpenoid backbone biosynthesis: 1, 1
- Methylglyoxal Metabolism: 1, 0
- Inositol phosphate metabolism: 1, 0
- Inositol Metabolism: 1, 0
- Sulfur metabolism: 1, 0
- Cofactor biosynthesis: Folate biosynthesis: 1, 1
- Other: 1, 0
- NO3 transport: 1, 0
- Nitrogen metabolism: 1, 1
- Vitamins and Cofactor Biosynthesis: 1, 1
- CoA Biosynthesis: 1, 1
- Translation: 1, 1
- Raffinose Metabolism: 1, 1
- Redox Metabolism: 1, 0
- Thiamine metabolism: 1, 0
- Tryptophan metabolism: 1, 1
- Amino sugar and nucleotide sugar metabolism: 1, 1

Biomass reaction Biomass reaction: 0.000223 10-Formyltetrahydrofolate + 0.513689 L-Alanine + 0.000223 S-Adenosyl-L-methionine + 0.295792 L-Arginine + 0.241055 L-Asparagine + 0.241055 L-Aspartate + 54.1248 ATP + 0.005205 Calcium + 0.005205 Chloride + 0.000576 Coenzyme A + 0.0001 Co2+ + 0.133508 CTP + 0.000709 Copper + 0.09158 L-Cysteine + 0.026166 DATP + 0.027017 DCTP + 0.027017 DGTP + 0.026166 DTTP + 0.000223 Flavin adenine dinucleotide oxidized + 0.006715 Fe2+ + 0.007808 Iron (Fe3+) + 0.26316 L-Glutamine + 0.26316 L-Glutamate + 0.612638 Glycine + 0.215096 GTP + 48.6015 H2O + 0.094738 L-Histidine + 0.290529 L-Isoleucine + 0.195193 Potassium + 0.450531 L-Leucine + 0.343161 L-Lysine + 0.153686 L-Methionine + 0.008675 Magnesium + 0.000223 5,10-Methylenetetrahydrofolate + 0.000691 Manganese + 0.0001 Menaquinol 8 + 0.001831 Nicotinamide adenine dinucleotide + 0.000447 Nicotinamide adenine dinucleotide phosphate + 0.185265 L-Phenylalanine + 0.221055 L-Proline + 0.000223 Pyridoxal 5'-phosphate + 0.000223 Riboflavin C17H20N4O6 + 0.215792 L-Serine + 0.004338 Sulfate + 0.000223 5,6,7,8-Tetrahydrofolate + 0.000223 Thiamine diphosphate + 0.253687 L-Threonine + 0.056843 L-Tryptophan + 0.137896 L-Tyrosine + 0.1 Undecaprenyl-diphospho-N-acetylmuramoyl-(N-acetylglucosamine)-L-ala-D-glu-meso-2,6-diaminopimeloyl-D-ala-D-ala + 0.144104 UTP + 0.423162 L-Valine + 0.000341 Zinc => 53.95 ADP + 53.95 H+ + 53.9457 Phosphate + 0.773903 Diphosphate